Pentose phosphate pathway in Saccharomyces cerevisiae S288C
Subsystem of Model Exported from COBRA Toolbox (hongzhonglu/yeast_GEM_multi_omics_analysis), a genome-scale metabolic model of Saccharomyces cerevisiae S288C. It holds 13 reactions and 19 genes.

- D-glucose 6-phosphate <-> D-glucose 1-phosphate in the cytoplasm. phosphoglucomutase, encoded by PGM2 or PGM1.
- alpha-D-ribose 1-phosphate(2-) <-> ribose-5-phosphate in the cytoplasm. phosphopentomutase, encoded by PGM1 or PGM2 or PRM15.
- ATP + ribose-5-phosphate -> AMP + H+ + PRPP in the cytoplasm. phosphoribosylpyrophosphate synthetase, encoded by (PRS1 and PRS2) or (PRS1 and PRS3) or (PRS1 and PRS4) or (PRS2 and PRS5) or (PRS4 and PRS5).
- D-ribulose 5-phosphate <-> ribose-5-phosphate in the cytoplasm. ribose-5-phosphate isomerase, encoded by RKI1.
- D-xylulose 5-phosphate + ribose-5-phosphate <-> glyceraldehyde 3-phosphate + sedoheptulose 7-phosphate in the cytoplasm. transketolase 1, encoded by TKL2 or TKL1.
- glyceraldehyde 3-phosphate + sedoheptulose 7-phosphate <-> D-erythrose 4-phosphate + D-fructose 6-phosphate in the cytoplasm. transaldolase, encoded by NQM1 or TAL1.
- D-erythrose 4-phosphate + D-xylulose 5-phosphate <-> D-fructose 6-phosphate + glyceraldehyde 3-phosphate in the cytoplasm. transketolase 2, encoded by TKL2 or TKL1.
- H+ + NADPH + 5-dehydro-D-gluconate -> NADP(+) + D-gluconate in the cytoplasm. D-Gluconate:NADP+ 5-oxidoreductase, no gene assigned.
- D-glucose 6-phosphate + NADP(+) -> 6-O-phosphono-D-glucono-1,5-lactone + H+ + NADPH in the cytoplasm. glucose 6-phosphate dehydrogenase, encoded by ZWF1.
- 6-O-phosphono-D-glucono-1,5-lactone + H2O -> 6-phospho-D-gluconate + H+ in the cytoplasm. 6-phosphogluconolactonase, encoded by SOL4 or SOL3.
- 6-phospho-D-gluconate + NADP(+) -> CO2 + D-ribulose 5-phosphate + NADPH in the cytoplasm. phosphogluconate dehydrogenase, encoded by GND2 or GND1.
- D-ribulose 5-phosphate <-> D-xylulose 5-phosphate in the cytoplasm. ribulose 5-phosphate 3-epimerase, encoded by RPE1.
- 6-phospho-D-gluconate + H2O -> phosphate + D-gluconate in the cytoplasm. 6-phosphogluconate phosphatase, no gene assigned. metabolites observed in metabolomics data (PR #156) | model.S(610,3928) curated (PR #222)